Secondary transporters in an organism or community that the file does not name
Subsystem of SRR9220802.asm1 (Gibbons-Lab/2021_microbiome_course_data), a genome-scale metabolic model of an organism or community that the file does not name. It holds 6 reactions and 3 genes.
The model file names no subsystems; reactions are grouped by the subsystem or pathway that their identifiers have in BiGG, VMH, KEGG or MetaCyc, so a group may be only a fragment of its pathway.

1. CELBt2
   Cellobiose [extracellular space] + H+ [extracellular space] => Cellobiose [cytosol] + H+ [cytosol]
   Genes: k141_26_6

2. 2-dehydro-3-deoxy-D-gluconate transport via proton symport, reversible
   2-Dehydro-3-deoxy-D-gluconate [extracellular space] + H+ [extracellular space] => 2-Dehydro-3-deoxy-D-gluconate [cytosol] + H+ [cytosol]
   Rhea 29943, 29944; MetaNetX MNXR138207

3. GALt2_3
   Beta D-Galactose [extracellular space] + H+ [extracellular space] => Beta D-Galactose [cytosol] + H+ [cytosol]
   Genes: k141_26_6

4. GLCAt2
   Alpha D-glucose [extracellular space] + H+ [extracellular space] => Alpha D-glucose [cytosol] + H+ [cytosol]
   Genes: k141_26_6

5. D sorbitol transport in via proton symport
   H+ [extracellular space] + D-Sorbitol [extracellular space] => H+ [cytosol] + D-Sorbitol [cytosol]
   Genes: k141_10_97 or k141_26_6
   MetaNetX MNXR104291

6. XANt3
   Uracil [extracellular space] + Xanthine [extracellular space] => Uracil [cytosol] + Xanthine [cytosol]
   Genes: k141_10_195